Nostoc-punctiforme (paromita98/RECONSTRUCTION-OF-GENOME-SCALE-METABOLIC-MODEL): pentose phosphate pathway (non-oxidative branch) II
Organism: Nostoc punctiforme
19 reactions and 4 genes.

- PPi + D-fructose-6-phosphate → Phosphate + H+ + D-fructose-1,6-bisphosphate in the cytosol. diphosphate:D-fructose-6-phosphate 1-phosphotransferase (EC 2.7.1.90), encoded by NC_010628_1_584305_583232.
- D-fructose-1,6-bisphosphate ⇌ Glycerone-phosphate + Glyceraldehyde3-phosphate in the cytosol. D-fructose-1,6-bisphosphate D-glyceraldehyde-3-phosphate-lyase (glycerone-phosphate-forming) (EC 4.1.2.13, 4.1.2.7), encoded by NC_010628_1_244883_243828.
- Sedoheptulose 1,7-bisphosphate ⇌ Glycerone-phosphate + D-Erythrose4-phosphate in the cytosol. Sedoheptulose 1,7-bisphosphate D-glyceraldehyde-3-phosphate-lyase (EC 4.1.2.13, 4.1.2.7), encoded by NC_010628_1_244883_243828.
- D-fructose-1-phosphate ⇌ Glycerone-phosphate + D-Glyceraldehyde in the cytosol. D-Fructose 1-phosphate D-glyceraldehyde-3-phosphate-lyase (EC 4.1.2.13, 4.1.2.7), encoded by NC_010628_1_244883_243828.
- 1,6-di-O-phosphonato-beta-D-fructofuranose ⇌ Glycerone-phosphate + Glyceraldehyde3-phosphate in the cytosol. beta-D-fructose-1,6-bisphosphate D-glyceraldehyde-3-phosphate-lyase (glycerone-phosphate-forming) (EC 4.1.2.13, 4.1.2.7), encoded by NC_010628_1_244883_243828.
- D-fructose-6-phosphate + Glyceraldehyde3-phosphate ⇌ D-Xylulose5-phosphate + D-Erythrose4-phosphate in the cytosol. D-Fructose 6-phosphate:D-glyceraldehyde-3-phosphate glycolaldehyde transferase (EC 2.2.1.1), encoded by NC_010628_1_5666549_5664558.
- D-Ribulose5-phosphate ⇌ D-Xylulose5-phosphate in the cytosol. D-Ribulose-5-phosphate 3-epimerase (EC 5.1.3.1), encoded by NC_010628_1_1895564_1896250.
- Glyceraldehyde3-phosphate + Sedoheptulose7-phosphate ⇌ ribose-5-phosphate + D-Xylulose5-phosphate in the cytosol. Sedoheptulose-7-phosphate:D-glyceraldehyde-3-phosphate glycolaldehyde transferase (EC 2.2.1.1), encoded by NC_010628_1_5666549_5664558.
- ribose-5-phosphate ⇌ D-Ribulose5-phosphate in the cytosol. D-ribose-5-phosphate aldose-ketose-isomerase (EC 5.3.1.6), no gene assigned.
- alpha-D-Ribose 5-phosphate ⇌ D-Ribulose5-phosphate in the cytosol. D-ribose-5-phosphate aldose-ketose-isomerase (EC 5.3.1.6), no gene assigned.
- ribose-5-phosphate + Aminofructose 6-phosphate ⇌ Sedoheptulose7-phosphate + Iminoerythrose 4-phosphate in the cytosol. sedoheptulose-7-phosphate:D-glyceraldehyde-3-phosphate glycolaldehydetransferase (EC 2.2.1.1), encoded by NC_010628_1_5666549_5664558.
- TPP + Sedoheptulose7-phosphate ⇌ ribose-5-phosphate + 2-(1,2-Dihydroxyethyl)-TPP in the cytosol. D-Sedoheptulose-7-phosphate:thiamin diphosphate glycolaldehydetransferase (EC 2.2.1.1), encoded by NC_010628_1_5666549_5664558.
- TPP + D-Xylulose5-phosphate ⇌ Glyceraldehyde3-phosphate + 2-(1,2-Dihydroxyethyl)-TPP in the cytosol. D-xylulose-5-phosphate:thiamin diphosphate glycolaldehydetransferase (EC 2.2.1.1), encoded by NC_010628_1_5666549_5664558.
- Glyceraldehyde3-phosphate + Sedoheptulose7-phosphate ⇌ D-Xylulose5-phosphate + alpha-D-Ribose 5-phosphate in the cytosol. Sedoheptulose-7-phosphate:D-glyceraldehyde-3-phosphate glycolaldehyde transferase (EC 2.2.1.1), encoded by NC_010628_1_5666549_5664558.
- Glyceraldehyde3-phosphate + 6-O-phosphonato-beta-D-fructofuranose ⇌ D-Xylulose5-phosphate + D-Erythrose4-phosphate in the cytosol. beta-D-Fructose 6-phosphate:D-glyceraldehyde-3-phosphate glycolaldehyde transferase (EC 2.2.1.1), encoded by NC_010628_1_5666549_5664558.
- Aminofructose 6-phosphate + alpha-D-Ribose 5-phosphate ⇌ Sedoheptulose7-phosphate + Iminoerythrose 4-phosphate in the cytosol. sedoheptulose-7-phosphate:D-glyceraldehyde-3-phosphate glycolaldehydetransferase (EC 2.2.1.1), encoded by NC_010628_1_5666549_5664558.
- TPP + Sedoheptulose7-phosphate ⇌ 2-(1,2-Dihydroxyethyl)-TPP + alpha-D-Ribose 5-phosphate in the cytosol. D-Sedoheptulose-7-phosphate:thiamin diphosphate glycolaldehydetransferase (EC 2.2.1.1), encoded by NC_010628_1_5666549_5664558.
- PPi + 6-O-phosphonato-beta-D-fructofuranose → Phosphate + H+ + 1,6-di-O-phosphonato-beta-D-fructofuranose in the cytosol. diphosphate:beta-D-fructose-6-phosphate 1-phosphotransferase (EC 2.7.1.90), encoded by NC_010628_1_584305_583232.
- L-ribulose-5-phosphate ⇌ L-Xylulose 5-phosphate in the cytosol. Ribulose Phosphate 3 Epimerase (EC 5.1.3.1), encoded by NC_010628_1_1895564_1896250.